Nicotinate and nicotinamide metabolism in Yarrowia lipolytica
Subsystem of Genome-scale model of Yarrowia lipolytica W29 (Wheeldon-Lab/iyali26_gem), a genome-scale metabolic model of Yarrowia lipolytica. It holds 19 reactions and 15 genes.

- NAD + ATP -> H+_p+1 + NADP(+) + ADP in the cytoplasm. NAD kinase (EC 2.7.1.23), encoded by YALI1_E28545g [YALI1E28545g] or YALI1_E32908g [YALI1E32908g].
- 6 H+_p+1 + PRPP + nicotinate -> diphosphate + nicotinate D-ribonucleotide in the cytoplasm. NAPRtase (EC 2.4.2.11, 6.3.4.21), encoded by YALI1_B00214g [YALI1B00214g].
- H+_p+1 + ATP + nicotinate D-ribonucleotide -> diphosphate + deamido-NAD(+) in the cytoplasm. nicotinate-nucleotide adenylyltransferase (EC 2.7.7.1), encoded by YALI1_E30400g [YALI1E30400g].
- H2O + L-glutamine + ATP + deamido-NAD(+) -> H+_p+1 + L-glutamate + AMP + NAD + diphosphate in the cytoplasm. NAD synthase (EC 6.3.5.1), encoded by YALI1_A21156g [YALI1A21156g].
- S-adenosyl-L-methionine + nicotinamide + H+_p+1 -> S-adenosyl-L-homocysteine + 1-methylnicotinamide in the cytoplasm. nicotinamide N-methyltransferase (EC 2.1.1.1, 2.1.1.-), encoded by YALI1_A09408g [YALI1A09408g].
- H+_p+1 + ATP + NMN -> NAD + diphosphate in the cytoplasm. nicotinamide-nucleotide adenylyltransferase (EC 2.7.7.18), encoded by YALI1_E30400g [YALI1E30400g].
- 7 H+_p+1 + PRPP + quinolinate -> CO2 + diphosphate + nicotinate D-ribonucleotide in the cytoplasm. nicotinate-nucleotide diphosphorylase (carboxylating) (EC 2.4.2.19), encoded by COBRAProtein539 [YALI1E08382g].
- H2O + nicotinate D-ribonucleotide -> phosphate + nicotinate D-ribonucleoside in the cytoplasm. nucleotidase (nicotinate D-ribonucleotide) (EC 3.1.3.5), encoded by COBRAProtein871 [YALI1A07887g] or YALI1_C27229g [YALI1C27229g].
- phosphate + nicotinate D-ribonucleoside <-> H+_p+1 + nicotinate + alpha-D-ribose 1-phosphate in the cytoplasm. purine-nucleoside phosphorylase (nicotinate) (EC 2.4.2.1), encoded by YALI1_F37714g [YALI1F37714g].
- H2O + NMN + H+_p+1 -> phosphate + nicotinamide ribose in the cytoplasm. nucleotidase (NMN) (EC 3.1.3.5), encoded by COBRAProtein871 [YALI1A07887g] or YALI1_C27229g [YALI1C27229g].
- phosphate + nicotinamide ribose -> H+_p+1 + nicotinamide + alpha-D-ribose 1-phosphate in the cytoplasm. purine-nucleoside phosphorylase (EC 2.4.2.1, 2.4.2.28), encoded by YALI1_F05220g [YALI1F05220g] and YALI1_F37714g [YALI1F37714g] and YALI1_B17871g [YALI1B17871g].
- H2O + nicotinamide -> ammonium + nicotinate in the cytoplasm. nicotinamidase (EC 3.5.1.19), encoded by YALI1_A22129g [YALI1A22129g].
- ATP + nicotinamide ribose -> H+_p+1 + ADP + NMN in the cytoplasm. ribosylnicotinamide kinase (EC 2.7.1.22), encoded by YALI1_B19348g [YALI1B19348g].
- ATP + nicotinate D-ribonucleoside -> H+_p+1 + ADP + nicotinate D-ribonucleotide in the cytoplasm. nicotinate riboside kinase (EC 2.7.1.22), encoded by YALI1_B19348g [YALI1B19348g].
- NAD + ATP -> H+_p+1 + NADP(+) + ADP in the mitochondria. NAD kinase (EC 2.7.1.23), encoded by YALI1_E28545g [YALI1E28545g] or YALI1_E32908g [YALI1E32908g] or YALI1_E21312g [YALI1E21312g].
- 4 H+_p+1 + nicotinate + PRPP -> diphosphate + nicotinic acid D-ribonucleotide in the mitochondria. NAPRtase (EC 2.4.2.11, 6.3.4.21), encoded by YALI1_B00214g [YALI1B00214g].
- 5 H+_p+1 + PRPP + quinolinate -> CO2 + diphosphate + nicotinic acid D-ribonucleotide in the mitochondria. nicotinate-nucleotide diphosphorylase (carboxylating) (EC 2.4.2.19), encoded by COBRAProtein539 [YALI1E08382g].
- NADH + ATP -> H+_p+1 + NADPH + ADP in the cytoplasm. NADH kinase (EC 2.7.1.86), encoded by YALI1_E28545g [YALI1E28545g] or YALI1_E32908g [YALI1E32908g].
- NADH + ATP -> H+_p+1 + NADPH + ADP in the mitochondria. NADH kinase mitochondrial (EC 2.7.1.86), encoded by YALI1_E28545g [YALI1E28545g] or YALI1_E32908g [YALI1E32908g] or YALI1_E21312g [YALI1E21312g].